One subsystem of 46228.9 (emmamglass/ProbioticsAndWomensHealth), a genome-scale metabolic model of [Ruminococcus] lactaris: 5 reactions and 12 genes.
The model file names no subsystems; reactions are grouped by the subsystem or pathway that their identifiers have in BiGG, VMH, KEGG or MetaCyc, so a group may be only a fragment of its pathway.
Gene identifiers with a prefix, such as mew:MSWAN_2151, appear to be sequence matches in KEGG and can belong to other species.

1. Hydroxylamine Reductase (Nadh), EC 1.7.1.10, 1.7.99.1
   Hydroxylamine + NADH + 2 H+ -> H2O + NAD + NH3  (cytosol)
   Genes: mew:MSWAN_2151 or rix:RO1_26150 or cpy:Cphy_2846

2. ethylnitronate:oxygen 2-oxidoreductase (nitrite-forming), EC 1.13.12.16
   Ethylnitronate + O2 + H+ + FMNH2 <-> Nitrite + H2O + FMN + Acetaldehyde  (cytosol)
   Genes: abut:Ami103574_14870

3. ammonium-hydroxide:NADP+ oxidoreductase, EC 1.7.1.4
   3 NADH + 4 H+ + Nitrite -> NH4OH + H2O + 3 NAD  (cytosol)
   Genes: dsy:DSY1991 or fva:FV113G1_06790

4. ATP:carbamate phosphotransferase, EC 2.7.2.2
   Carbamate + ATP <-> ADP + Carbamoylphosphate  (cytosol)
   Genes: rto:RTO_26230 or rto:RTO_06530 or rgn:RGna_17160 or haxi:HAALTHF_04080n

5. reduced ferredoxin:dinitrogen oxidoreductase (ATP-hydrolysing), EC 1.18.6.1
   N2 + 16 H2O + 16 ATP + 8 Reducedferredoxin <-> 16 ADP + 16 Phosphate + 2 NH3 + 6 H+ + 8 Oxidizedferredoxin + H2  (cytosol)
   Genes: mmq:MmarC5_1528 or mig:Metig_1207

Genes: mew:MSWAN_2151, rix:RO1_26150, cpy:Cphy_2846, abut:Ami103574_14870, dsy:DSY1991, fva:FV113G1_06790, rto:RTO_26230, rto:RTO_06530, rgn:RGna_17160, haxi:HAALTHF_04080n, mmq:MmarC5_1528, mig:Metig_1207

Subsystem: Nitrogen metabolism